One subsystem of Nitrobacter winogradskyi Nb-255 SEED model (ModelSEED/ProjectNotebooks), a genome-scale metabolic model of Nitrobacter winogradskyi: 5 reactions and 7 genes.

reaction | equation | compartment | EC | gene rule | PMID
2-Methylpropanoyl-CoA:(acceptor) 2,3-oxidoreductase | FAD + Isobutyryl-CoA <-> FADH2 + Methacrylyl-CoA | cytosol | 1.3.99.3 | peg.1913 | -
(S)-3-Hydroxyisobutyryl-CoA hydro-lyase | H2O + Methacrylyl-CoA <-> (S)-3-Hydroxyisobutyryl-CoA | cytosol | 4.2.1.17 | (peg.3002) or (peg.314) | -
(S)-3-Hydroxyisobutyryl-CoA hydrolase | H2O + (S)-3-Hydroxyisobutyryl-CoA -> CoA + H+ + 3-Hydroxyisobutyrate | cytosol | 3.1.2.4 | peg.1912 | -
3-Hydroxy-2-methylpropanoate:NAD+ oxidoreductase | NAD + 3-Hydroxyisobutyrate <-> NADH + H+ + 3-Oxo-2-methylpropanoate | cytosol | 1.1.1.31 | (peg.1911) or (peg.3002) or (peg.990) | -
2-Methyl-3-oxopropanoate:NAD+ oxidoreductase (CoA-propanoylating) | NAD + CoA + 3-Oxo-2-methylpropanoate <-> NADH + CO2 + Propionyl-CoA | cytosol | 1.2.1.27 | peg.1914 | -

Genes: peg.1911, peg.3002, peg.990, peg.314, peg.1914, peg.1912, peg.1913

Subsystem: Valine degradation